One subsystem of iPfal19, curated P. falciparum 3D7 (maureencarey/paradigm), a genome-scale metabolic model of Plasmodium falciparum 3D7: 5 reactions and 5 genes.
The model file names no subsystems; reactions are grouped by the subsystem or pathway that their identifiers have in BiGG, VMH, KEGG or MetaCyc, so a group may be only a fragment of its pathway.

1. Carbamoyl-phosphate synthase (ammonia) (mitochondria, EC 6.3.4.16, 6.3.5.5
   2 ATP + Bicarbonate + Ammonium => 2 ADP + Carbamoyl phosphate + 2 H+ + Phosphate  (cytosol)
   Genes: cpsSII [PF3D7_1308200]
   Rhea 18032, 18031; KEGG R07641; MetaNetX MNXR96486

2. glutamate synthase (NADH), EC 1.4.1.14
   2-Oxoglutarate + L-Glutamine + H+ + Nicotinamide adenine dinucleotide - reduced => 2 L-Glutamate + Nicotinamide adenine dinucleotide  (cytosol)
   Genes: PF3D7_1435300
   Rhea 13753, 13754; KEGG R00093; MetaNetX MNXR100289

3. Glutamate-ammonia ligase, EC 6.3.1.2
   ATP + L-Glutamate + Ammonium => ADP + L-Glutamine + H+ + Phosphate  (cytosol)
   Genes: PF3D7_0922600
   Rhea 16169, 16172; KEGG R00253; MetaNetX MNXR100024

4. Glutamate dehydrogenase  NAD, EC 1.4.1.3, 1.4.1.4, 1.4.1.2
   L-Glutamate + H2O + Nicotinamide adenine dinucleotide => 2-Oxoglutarate + Nicotinamide adenine dinucleotide - reduced + Ammonia  (cytosol)
   Genes: GDH3 [PF3D7_0802000]
   Rhea 15135, 15136; KEGG R00243; MetaNetX MNXR100085

5. Glutamate dehydrogenase (NADP), EC 1.4.1.3, 1.4.1.4, 1.4.1.13
   L-Glutamate + H2O + Nicotinamide adenine dinucleotide phosphate <=> 2-Oxoglutarate + Nicotinamide adenine dinucleotide phosphate - reduced + Ammonia  (cytosol)
   Genes: GDH1 [PF3D7_1416500]
   Rhea 11614, 11613; KEGG R00248; MetaNetX MNXR100086

Genes: PF3D7_1435300, PF3D7_0922600, GDH3, GDH1, cpsSII

Subsystem: Glutamate metabolism